GCA_000010425.1 (dienerlab/2026_strain_course): dTDP-L-rhamnose biosynthesis
Organism: an organism or community that the file does not name
7 reactions and 4 genes.

1. alpha-D-Glucose 1-phosphate 1,6-phosphomutase, EC 5.4.2.2
   Glucose-1-phosphate ⇌ D-glucose-6-phosphate  (cytosol)
   Genes: AP009256_1_376
   KEGG R08639; MetaNetX MNXR102548

2. D-Ribose 1,5-phosphomutase, EC 5.4.2.2
   Ribose 1-phosphate ⇌ ribose-5-phosphate  (cytosol)
   Genes: AP009256_1_376
   MetaNetX MNXR106810

3. dTTP:alpha-D-glucose-1-phosphate thymidylyltransferase, EC 2.7.7.24
   Glucose-1-phosphate + TTP ⇌ PPi + dTDPglucose  (cytosol)
   Genes: AP009256_1_1559
   KEGG R02328; MetaNetX MNXR99846

4. dTDPglucose 4,6-hydro-lyase, EC 4.2.1.46
   dTDPglucose → H2O + dTDP-4-oxo-6-deoxy-D-glucose  (cytosol)
   Genes: AP009256_1_1545 or AP009256_1_1557
   KEGG R06513; MetaNetX MNXR104761

5. alpha-D-Hexose 1-phosphate 1,6-phosphomutase, EC 5.4.2.2
   alpha-D-Hexose 1-phosphate ⇌ alpha-D-Hexose 6-phosphate  (cytosol)
   Genes: AP009256_1_376
   KEGG R03319; MetaNetX MNXR108091

6. alpha-D-glucose 1,6-phosphomutase, EC 5.4.2.2
   Glucose-1-phosphate ⇌ beta-D-Glucose 6-phosphate  (cytosol)
   Genes: AP009256_1_376

7. D-Ribose 1,5-phosphomutase, EC 5.4.2.2
   Ribose 1-phosphate ⇌ alpha-D-Ribose 5-phosphate  (cytosol)
   Genes: AP009256_1_376